Porphyromonas gingivalis W83 SEED model (ModelSEED/ProjectNotebooks): Exchange and demand reactions
Organism: Porphyromonas gingivalis W83
45 reactions.

Boundary reactions, extracellular, both ways: Guanosine; Mg; Urea; ocdca; Uridine; Thiamin; Deoxyinosine; H+; met-L-ala-L; Zn2+; L-Isoleucine; Co2+; HYXN; Deoxyadenosine; Thymidine; L-Leucine; Deoxycytidine; Ca2+; H2O; O2; Cu2+; Deoxyuridine; Cd2+; L-Lactate; CO2; Sulfate; K+; Cytidine; Ala-His; Glycerol-3-phosphate; Spermidine; Uracil; L-Valine; Cl-; Adenosine; L-Tryptophan; XAN; Deoxyguanosine; Formate; fe3; Fe2+; Inosine; Cys-Gly; Mn2+.

Boundary reactions, cytosol, both ways: Biomass.